Starch and sucrose metabolism in Streptococcus pneumoniae SPN1041
Subsystem of AGORA2 Streptococcus pneumoniae SPN1041, a genome-scale metabolic model of Streptococcus pneumoniae SPN1041, version 2.01. It holds 20 reactions and 8 genes.

reaction | equation | compartment | EC | gene rule | PMID
Amylomaltase (maltotriose) | Maltose + maltotriose => D-glucose + Maltotetraose | cytosol | 2.4.1.25 | SPN1041_RS09555 | -
beta-glucosidase (methyl-alpha-D-glucoside) | Water + alpha-Methyl-D-glucoside <=> D-glucose + methanol | cytosol | 3.2.1.21 | SPN1041_RS00675 or SPN1041_RS07710 | -
beta-glucosidase | Water + beta-Methylglucoside <=> D-glucose + methanol | cytosol | 3.2.1.21 | SPN1041_RS07710 or SPN1041_RS00675 | -
Amylomaltase (maltotetraose) | Maltose + Maltotetraose => D-glucose + maltopentaose | cytosol | 2.4.1.25 | SPN1041_RS09555 | -
Amylomaltase (maltopentaose) | Maltose + maltopentaose => D-glucose + Maltohexaose | cytosol | 2.4.1.25 | SPN1041_RS09555 | -
Amylomaltase (maltohexaose) | Maltose + Maltohexaose => D-glucose + maltoheptaose | cytosol | 2.4.1.25 | SPN1041_RS09555 | -
Maltodextrin phosphorylase (maltoheptaose) | maltoheptaose + hydrogenphosphate <=> D-Glucose 1-phosphate + Maltohexaose | cytosol | 2.4.1.1 | SPN1041_RS09560 | -
Maltodextrin phosphorylase (maltopentaose) | maltopentaose + hydrogenphosphate <=> D-Glucose 1-phosphate + Maltotetraose | cytosol | 2.4.1.1 | SPN1041_RS09560 | -
Maltodextrin phosphorylase (maltohexaose) | Maltohexaose + hydrogenphosphate <=> D-Glucose 1-phosphate + maltopentaose | cytosol | 2.4.1.1 | SPN1041_RS09560 | -
Alpha-Amylase, Extracellular (Glygn2 -> Glygn4) | glycogen, structure 2 (glycogenin-1,6-{7[1,4-Glc], 4[1,4-Glc]}) + 8 Water => 8 D-glucose + glycogen, structure 4 (glycogenin-1,6-{2[1,4-Glc], [1,4-Glc]}) | extracellular space | - | - | -
Oligo-1, 6-Glucosidase (Glygn4 -> Glygn5), Extracellular | glycogen, structure 4 (glycogenin-1,6-{2[1,4-Glc], [1,4-Glc]}) + Water => D-glucose + glycogen, structure 5 (glycogenin-2[1,4-Glc]) | extracellular space | - | - | -
Glucoamylase, Extracellular (Glygn5 -> Malt) | glycogen, structure 5 (glycogenin-2[1,4-Glc]) + Water => Tyr-194 of apo-glycogenin protein (primer for glycogen synthesis) + Maltose | extracellular space | - | - | -
1,4-beta-D-Glucan glucohydrolase | cellobiose + Water => 2 D-glucose | cytosol | 3.2.1.21 | SPN1041_RS07710 or SPN1041_RS00675 | -
beta-fructofuranosidase | Water + Sucrose 6-phosphate => D-Fructose + D-Glucose 6-phosphate | cytosol | 3.2.1.26 | - | -
glycogen synthase (ADPGlc) | ADP alpha-D-glucoside(2-) => ADP + Glycogen + proton | cytosol | 2.4.1.21 | SPN1041_RS08720 | -
glycogen phosphorylase | Glycogen + hydrogenphosphate => D-Glucose 1-phosphate | cytosol | - | SPN1041_RS09560 | -
Alpha-Glucosidase | Water + Maltose => 2 D-glucose | cytosol | 3.2.1.20 | SPN1041_RS00840 | -
maltose-6-phosphate hydrolase | Water + Maltose 6-phosphate => D-Glucose 6-phosphate + D-glucose | cytosol | 3.2.1.122 | - | -
maltose O-acetyltransferase | Acetyl-CoA + Maltose <=> Acetyl-maltose + Coenzyme A | cytosol | 2.3.1.79 | SPN1041_RS10680 | -
trehalose-6-phosphate hydrolase | Water + alpha,alpha-Trehalose 6-phosphate => D-Glucose 6-phosphate + D-glucose | cytosol | 3.2.1.93 | SPN1041_RS08380 | -